Cardiolipin Biosynthesis CL(16:0/22:5(4Z,7Z,10Z,13Z,16Z)/22:5(7Z,10Z,13Z,16Z,19Z)/22:5(4Z,7Z,10Z,13Z,16Z)) (SMP0027392, PW028269)

Organism: Homo sapiens
Category: Metabolite Pathway / Metabolic

Reactions and transport
1. NADH + Dihydroxyacetone phosphate + Hydrogen Ion => NAD + Glycerol 3-phosphate; catalyst: Glycerol-3-phosphate dehydrogenase [NAD(+)], cytoplasmic (GPD1)
2. Palmityl-CoA + Glycerol 3-phosphate => Coenzyme A + LPA(16:0/0:0); catalyst: Glycerol-3-phosphate acyltransferase 1, mitochondrial (GPAM)
3. Osbondoyl-CoA + LPA(16:0/0:0) => Coenzyme A + PA(16:0/22:5(4Z,7Z,10Z,13Z,16Z)); catalyst: 1-acyl-sn-glycerol-3-phosphate acyltransferase epsilon (AGPAT5)
4. PA(16:0/22:5(4Z,7Z,10Z,13Z,16Z)) + Cytidine triphosphate => CDP-DG(16:0/22:5(4Z,7Z,10Z,13Z,16Z)) + Pyrophosphate; catalyst: Phosphatidate cytidylyltransferase 2 (CDS2); EC 2.7.7.41
5. CDP-DG(16:0/22:5(4Z,7Z,10Z,13Z,16Z)) + Glycerol 3-phosphate => Cytidine monophosphate + PGP(16:0/22:5(4Z,7Z,10Z,13Z,16Z)); catalyst: CDP-diacylglycerol--glycerol-3-phosphate 3-phosphatidyltransferase, mitochondrial (PGS1); EC 2.7.8.5
6. Water + PGP(16:0/22:5(4Z,7Z,10Z,13Z,16Z)) => PG(16:0/22:5(4Z,7Z,10Z,13Z,16Z)) + Phosphate; catalyst: Phosphatidylglycerophosphatase and protein-tyrosine phosphatase 1 (PTPMT1)
7. CDP-DG(22:5(7Z,10Z,13Z,16Z,19Z)/22:5(4Z,7Z,10Z,13Z,16Z)) + PG(16:0/22:5(4Z,7Z,10Z,13Z,16Z)) => Cytidine monophosphate + CL(16:0/22:5(4Z,7Z,10Z,13Z,16Z)/22:5(7Z,10Z,13Z,16Z,19Z)/22:5(4Z,7Z,10Z,13Z,16Z)); catalyst: Cardiolipin synthase (CRLS1)

Linked pathways
Glycolysis via Dihydroxyacetone phosphate

Proteins
Phosphatidate cytidylyltransferase 2 (CDS2, O95674); Cardiolipin synthase (CRLS1, Q9UJA2); CDP-diacylglycerol--glycerol-3-phosphate 3-phosphatidyltransferase, mitochondrial (PGS1, Q32NB8); Glycerol-3-phosphate acyltransferase 1, mitochondrial (GPAM, Q9HCL2); Glycerol-3-phosphate dehydrogenase [NAD(+)], cytoplasmic (GPD1, P21695); Phosphatidylglycerophosphatase and protein-tyrosine phosphatase 1 (PTPMT1, Q8WUK0); 1-acyl-sn-glycerol-3-phosphate acyltransferase epsilon (AGPAT5, Q9NUQ2)

Metabolites
CDP-DG(16:0/22:5(4Z,7Z,10Z,13Z,16Z)); CDP-DG(22:5(7Z,10Z,13Z,16Z,19Z)/22:5(4Z,7Z,10Z,13Z,16Z)); CL(16:0/22:5(4Z,7Z,10Z,13Z,16Z)/22:5(7Z,10Z,13Z,16Z,19Z)/22:5(4Z,7Z,10Z,13Z,16Z)); Coenzyme A; Cytidine monophosphate; Cytidine triphosphate; Dihydroxyacetone phosphate; Glycerol 3-phosphate; Hydrogen Ion; LPA(16:0/0:0); NAD; NADH; Osbondoyl-CoA; PA(16:0/22:5(4Z,7Z,10Z,13Z,16Z)); PG(16:0/22:5(4Z,7Z,10Z,13Z,16Z)); PGP(16:0/22:5(4Z,7Z,10Z,13Z,16Z)); Palmityl-CoA; Phosphate; Pyrophosphate; Water

Summary
Cardiolipin (CL) is an important component of the inner mitochondrial membrane where it constitutes about 20% of the total lipid composition. It is essential for the optimal function of numerous enzymes that are involved in mitochondrial energy metabolism. (Wikipedia) Cardiolipin biosynthesis occurs mainly in the mitochondria, but there also exists an alternative synthesis route for CDP-diacylglycerol that takes place in the endoplasmic reticulum. This second route may supplement this pathway. All membrane-localized enzymes are coloured dark green in the image. First, dihydroxyacetone phosphate (or glycerone phosphate) from glycolysis is used by the cytosolic enzyme glycerol-3-phosphate dehydrogenase [NAD(+)] to synthesize sn-glycerol 3-phosphate. Second, the mitochondrial outer membrane enzyme glycerol-3-phosphate acyltransferase esterifies an acyl-group to the sn-1 position of sn-glycerol 3-phosphate to form 1-acyl-sn-glycerol 3-phosphate (lysophosphatidic acid or LPA). Third, the enzyme 1-acyl-sn-glycerol-3-phosphate acyltransferase converts LPA into phosphatidic acid (PA or 1,2-diacyl-sn-glycerol 3-phosphate) by esterifying an acyl-group to the sn-2 position of the glycerol backbone. PA is then transferred to the inner mitochondrial membrane to continue cardiolipin synthesis. Fourth, magnesium-dependent phosphatidate cytidylyltransferase catalyzes the conversion of PA into CDP-diacylglycerol. Fifth, CDP-diacylglycerol--glycerol-3-phosphate 3-phosphatidyltransferase synthesizes phosphatidylglycerophosphate (PGP). Sixth, phosphatidylglycerophosphatase and protein-tyrosine phosphatase dephosphorylates PGP to form phosphatidylglycerol (PG). Last, cardiolipin synthase catalyzes the synthesis of cardiolipin by transferring a phosphatidyl group from a second CDP-diacylglycerol to PG. It requires a divalent metal cation cofactor.

References
PMID 16678169, PMID 21173190, PMID 22409430, PMID 18238778, PMID 16460752, PMID 24549054, PMID 7772607, PMID 14702039, PMID 17974005